B_wexlerae (DriesClose/Validation-PaRMMoSaHN): L-lysine biosynthesis V
Organism: an organism or community that the file does not name
12 reactions and 4 genes.

reaction | equation | compartment | EC | gene rule | PMID
rxn00202_c0: acetyl-CoA:2-oxoglutarate C-acetyltransferase (thioester-hydrolysing, carboxymethyl forming) | H+ + CoA + Homocitrate <=> H2O + 2-Oxoglutarate + Acetyl-CoA | cytosol | 2.3.3.14, 4.1.3.21 | - | -
rxn01423_c0: L-2-Aminoadipate:2-oxoglutarate aminotransferase | 2-Oxoglutarate + L-2-Aminoadipate <=> L-Glutamate + 2-Oxoadipate | cytosol | 2.6.1.39 | KMAKEL_05580 | -
rxn00505_c0: Isocitrate:NAD+ oxidoreductase (decarboxylating) | NAD + Isocitrate => CO2 + NADH + 2-Oxoglutarate | cytosol | 1.1.1.87, 1.1.1.286 | KMAKEL_18085 | -
rxn01419_c0: (1R,2S)-1-hydroxybutane-1,2,4-tricarboxylate:NAD+ oxidoreductase (decarboxylating) | NAD + Homoisocitrate => CO2 + NADH + 2-Oxoadipate | cytosol | 1.1.1.87, 1.1.1.286 | KMAKEL_18085 | -
rxn02466_c0: 2-Hydroxybutane-1,2,4-tricarboxylate hydro-lyase | Homocitrate <=> H2O + cis-Homoaconitate | cytosol | 4.2.1.114 | KMAKEL_08245 | -
rxn03034_c0: Homoisocitrate hydro-lyase | Homoisocitrate <=> H2O + cis-Homoaconitate | cytosol | 4.2.1.36 | KMAKEL_08235 or KMAKEL_08245 | -
rxn10595_c0: (R)-(homo)2citrate dehydratase | (R)-(homo)2citrate <=> H2O + cis-(homo)2aconitate | cytosol | 4.2.1.114 | KMAKEL_08245 | -
rxn10468_c0: cis-(homo)2aconitate hydrolase | H2O + cis-(homo)2aconitate <=> (-)threo-iso(homo)2citrate | cytosol | 4.2.1.114 | KMAKEL_08245 | -
rxn10596_c0: (R)-(homo)3citrate dehydratase | (R)-(homo)3citrate <=> H2O + cis-(homo)3aconitate | cytosol | 4.2.1.114 | KMAKEL_08245 | -
rxn10469_c0: cis-(homo)3aconitate hydrolase | H2O + cis-(homo)3aconitate <=> (-)threo-iso(homo)3citrate | cytosol | 4.2.1.114 | KMAKEL_08245 | -
rxn15056_c0: Isocitrate:NAD+ oxidoreductase (decarboxylating) | NAD + D-threo-Isocitric acid => CO2 + NADH + 2-Oxoglutarate | cytosol | 1.1.1.87, 1.1.1.286 | KMAKEL_18085 | -
rxn15057_c0: Isocitrate:NAD+ oxidoreductase (decarboxylating) | NAD + D-erythro-Isocitric acid => CO2 + NADH + 2-Oxoglutarate | cytosol | 1.1.1.87, 1.1.1.286 | KMAKEL_18085 | -

Genes: KMAKEL_18085, KMAKEL_05580, KMAKEL_08245, KMAKEL_08235